One subsystem of AGORA2 Escherichia coli 96 0497, a genome-scale metabolic model of Escherichia coli 96 0497, version 2.01: 3 reactions and 1 gene.

1. 3-fluorocyclohexadiene-cis,cis-1,2-diol-1-carboxylate:NAD+oxidoreductase (decarboxylating)
   3-Fluorocyclohexadiene-cis,cis-1,2-diol-1-carboxylate + NAD+ → 3-Fluorocatechol + CO2 + NADH  (cytosol)
   Genes: WP_000347652.1

2. 4-fluorocyclohexadiene-cis,cis-1,2-diol-1-carboxylate:NAD+oxidoreductase (decarboxylating)
   4-Fluorocyclohexadiene-cis,cis-1,2-diol-1-carboxylate + NAD+ ⇌ 4-Fluorocatechol + CO2 + NADH  (cytosol)
   Genes: WP_000347652.1

3. 5-Fluorocyclohexadiene-cis,cis-1,2-diol-1-carboxylate:NAD+oxidoreductase (decarboxylating)
   5-Fluorocyclohexadiene-cis,cis-1,2-diol-1-carboxylate + NAD+ ⇌ 4-Fluorocatechol + CO2 + NADH  (cytosol)
   Genes: WP_000347652.1

Subsystem: Fluorobenzoate degradation